One subsystem of AGORA2 Staphylococcus aureus B40723, a genome-scale metabolic model of Staphylococcus aureus B40723, version 2.01: 3 reactions and 1 gene.

- 4-Hydroxymethylsalicylate + 2 H+ + NADH + O2 → 4-Hydroxymethylcatechol + CO2 + H2O + NAD+ in the cytosol. salicylate,NADH:oxygen oxidoreductase (EC 1.14.13.1), encoded by U1G_RS08185.
- 2 H+ + m-Cresotic acid + NADH + O2 → 4-Methylcatechol + CO2 + H2O + NAD+ in the cytosol. salicylate,NADH:oxygen oxidoreductase (EC 1.14.13.1), encoded by U1G_RS08185.
- 3-Methylsalicylate + 2 H+ + NADH + O2 → 3-Methylcatechol + CO2 + H2O + NAD+ in the cytosol. salicylate,NADH:oxygen oxidoreductase (EC 1.14.13.1), encoded by U1G_RS08185.

Subsystem: Naphthalene degradation